Biosynthesis of cofactors - Crocosphaera watsonii (part 1 of 2)
KEGG pathway cwa01240
Organism: Crocosphaera watsonii (Prokaryotes > Bacteria > Cyanobacteriota > Crocosphaera)
The steps and any description are KEGG's general ones. This genome's genes are matched to them by orthology.
Class: Pathway map

[Pimeloyl-ACP biosynthesis, BioC-BioH pathway, malonyl-ACP => pimeloyl-ACP (module M00572, complete in this genome)]
1) Malonyl-[acyl-carrier protein] => Malonyl-[acp] methyl ester. S-Adenosyl-L-methionine + Malonyl-[acyl-carrier protein] <=> S-Adenosyl-L-homocysteine + Malonyl-[acp] methyl ester (R09543, EC 2.1.1.197). Catalysed by malonyl-CoA O-methyltransferase: CwatDRAFT_4092.
2) Malonyl-[acp] methyl ester => 3-Ketoglutaryl-[acp] methyl ester. Malonyl-[acp] methyl ester + Malonyl-[acyl-carrier protein] <=> 3-Ketoglutaryl-[acp] methyl ester + CO2 + Acyl-carrier protein (R10115, EC 2.3.1.179). Catalysed by 3-oxoacyl-[acyl-carrier-protein] synthase II: CwatDRAFT_6015.
3) 3-Ketoglutaryl-[acp] methyl ester => 3-Hydroxyglutaryl-[acp] methyl ester. 3-Ketoglutaryl-[acp] methyl ester + NADPH + H+ <=> 3-Hydroxyglutaryl-[acp] methyl ester + NADP+ (R10116, EC 1.1.1.100). Catalysed by 3-oxoacyl-[acyl-carrier protein] reductase: CwatDRAFT_2303.
4) 3-Hydroxyglutaryl-[acp] methyl ester => Enoylglutaryl-[acp] methyl ester. 3-Hydroxyglutaryl-[acp] methyl ester <=> Enoylglutaryl-[acp] methyl ester + H2O (R10117, EC 4.2.1.59). Catalysed by 3-hydroxyacyl-[acyl-carrier-protein] dehydratase: CwatDRAFT_2718.
5) Enoylglutaryl-[acp] methyl ester => Glutaryl-[acp] methyl ester. Enoylglutaryl-[acp] methyl ester + NADPH + H+ <=> Glutaryl-[acp] methyl ester + NADP+ (R10118, EC 1.3.1.10). Catalysed by enoyl-[acyl-carrier protein] reductase I: CwatDRAFT_0837.
6) Glutaryl-[acp] methyl ester => 3-Ketopimeloyl-[acp] methyl ester. Glutaryl-[acp] methyl ester + Malonyl-[acyl-carrier protein] <=> 3-Ketopimeloyl-[acp] methyl ester + CO2 + Acyl-carrier protein (R10119, EC 2.3.1.179). Catalysed by 3-oxoacyl-[acyl-carrier-protein] synthase II: CwatDRAFT_6015.
7) 3-Ketopimeloyl-[acp] methyl ester => 3-Hydroxypimeloyl-[acp] methyl ester. 3-Ketopimeloyl-[acp] methyl ester + NADPH + H+ <=> 3-Hydroxypimeloyl-[acp] methyl ester + NADP+ (R10120, EC 1.1.1.100). Catalysed by 3-oxoacyl-[acyl-carrier protein] reductase: CwatDRAFT_2303.
8) 3-Hydroxypimeloyl-[acp] methyl ester => Enoylpimeloyl-[acp] methyl ester. 3-Hydroxypimeloyl-[acp] methyl ester <=> Enoylpimeloyl-[acp] methyl ester + H2O (R10121, EC 4.2.1.59). Catalysed by 3-hydroxyacyl-[acyl-carrier-protein] dehydratase: CwatDRAFT_2718.
9) Enoylpimeloyl-[acp] methyl ester => Pimeloyl-[acyl-carrier protein] methyl ester. Enoylpimeloyl-[acp] methyl ester + NADPH + H+ <=> Pimeloyl-[acyl-carrier protein] methyl ester + NADP+ (R10122, EC 1.3.1.10). Catalysed by enoyl-[acyl-carrier protein] reductase I: CwatDRAFT_0837.
10) Pimeloyl-[acyl-carrier protein] methyl ester => Pimeloyl-[acyl-carrier protein]. Pimeloyl-[acyl-carrier protein] methyl ester + H2O <=> Pimeloyl-[acyl-carrier protein] + Methanol (R09725, EC 3.1.1.85). Catalysed by pimeloyl-[acyl-carrier protein] methyl ester esterase: CwatDRAFT_4091.

[Tocopherol/tocotorienol biosynthesis, homogentisate + phytyl/geranylgeranyl-PP => tocopherol/tocotorienol (module M00112, complete in this genome)]
1) Phytyl diphosphate + Homogentisate => 2-Methyl-6-phytylquinol. Phytyl diphosphate + Homogentisate <=> 2-Methyl-6-phytylquinol + Diphosphate + CO2 (R07500, EC 2.5.1.115). Catalysed by homogentisate phytyltransferase / homogentisate geranylgeranyltransferase: CwatDRAFT_2769.
2) 2-Methyl-6-phytylquinol => 2,3-Dimethyl-5-phytylquinol. 2-Methyl-6-phytylquinol + S-Adenosyl-L-methionine <=> 2,3-Dimethyl-5-phytylquinol + S-Adenosyl-L-homocysteine (R07501, EC 2.1.1.295). Catalysed by MPBQ/MSBQ methyltransferase: CwatDRAFT_4775.
3) 2,3-Dimethyl-5-phytylquinol <=> gamma-Tocopherol (R07502, EC 5.5.1.24). Catalysed by tocopherol cyclase: CwatDRAFT_6621.
4) gamma-Tocopherol => alpha-Tocopherol. S-Adenosyl-L-methionine + gamma-Tocopherol <=> S-Adenosyl-L-homocysteine + alpha-Tocopherol (R07236, EC 2.1.1.95). Catalysed by tocopherol O-methyltransferase: CwatDRAFT_0798.
5) From the product of step 1: 2-Methyl-6-phytylquinol <=> delta-Tocopherol (R07503, EC 5.5.1.24). Catalysed by tocopherol cyclase: CwatDRAFT_6621.
6) delta-Tocopherol => beta-Tocopherol. delta-Tocopherol + S-Adenosyl-L-methionine <=> beta-Tocopherol + S-Adenosyl-L-homocysteine (R07504, EC 2.1.1.95). Catalysed by tocopherol O-methyltransferase: CwatDRAFT_0798.
7) From the substrate of step 1: Geranylgeranyl diphosphate + Homogentisate => 6-Geranylgeranyl-2-methylbenzene-1,4-diol. Geranylgeranyl diphosphate + Homogentisate <=> Diphosphate + 6-Geranylgeranyl-2-methylbenzene-1,4-diol + CO2 (R10708, EC 2.5.1.116). Catalysed by homogentisate phytyltransferase / homogentisate geranylgeranyltransferase: CwatDRAFT_2769.
8) 6-Geranylgeranyl-2-methylbenzene-1,4-diol => 6-Geranylgeranyl-2,3-dimethylbenzene-1,4-diol. S-Adenosyl-L-methionine + 6-Geranylgeranyl-2-methylbenzene-1,4-diol <=> S-Adenosyl-L-homocysteine + 6-Geranylgeranyl-2,3-dimethylbenzene-1,4-diol (R10710, EC 2.1.1.295). Catalysed by MPBQ/MSBQ methyltransferase: CwatDRAFT_4775.
9) 6-Geranylgeranyl-2,3-dimethylbenzene-1,4-diol => gamma-Tocotrienol. gamma-Tocotrienol <=> 6-Geranylgeranyl-2,3-dimethylbenzene-1,4-diol (R10624, EC 5.5.1.24). Catalysed by tocopherol cyclase: CwatDRAFT_6621.
10) gamma-Tocotrienol => alpha-Tocotrienol. S-Adenosyl-L-methionine + gamma-Tocotrienol <=> S-Adenosyl-L-homocysteine + alpha-Tocotrienol (R10491, EC 2.1.1.95). Catalysed by tocopherol O-methyltransferase: CwatDRAFT_0798.
11) From the product of step 7: 6-Geranylgeranyl-2-methylbenzene-1,4-diol => delta-Tocotrienol. delta-Tocotrienol <=> 6-Geranylgeranyl-2-methylbenzene-1,4-diol (R10623, EC 5.5.1.24). Catalysed by tocopherol cyclase: CwatDRAFT_6621.
12) delta-Tocotrienol => beta-Tocotrienol. S-Adenosyl-L-methionine + delta-Tocotrienol <=> S-Adenosyl-L-homocysteine + beta-Tocotrienol (R10492, EC 2.1.1.95). Catalysed by tocopherol O-methyltransferase: CwatDRAFT_0798.

[NAD biosynthesis, aspartate => quinolinate => NAD (module M00115, complete in this genome)]
1) L-Aspartate => Iminoaspartate. L-Aspartate + Oxygen <=> Iminoaspartate + Hydrogen peroxide (R00481, EC 1.4.3.16). Catalysed by L-aspartate oxidase: CwatDRAFT_2580.
2) Iminoaspartate => Quinolinate. Quinolinate + 2 H2O + Orthophosphate <=> Iminoaspartate + Glycerone phosphate (R04292, EC 2.5.1.72). Catalysed by quinolinate synthase: CwatDRAFT_5797.
3) Quinolinate => Nicotinate D-ribonucleotide. Nicotinate D-ribonucleotide + Diphosphate + CO2 <=> Quinolinate + 5-Phospho-alpha-D-ribose 1-diphosphate (R03348, EC 2.4.2.19). Catalysed by nicotinate-nucleotide pyrophosphorylase (carboxylating): CwatDRAFT_1863.
4) Nicotinate D-ribonucleotide => Deamino-NAD+. ATP + Nicotinate D-ribonucleotide <=> Diphosphate + Deamino-NAD+ (R03005, EC 2.7.7.18). Catalysed by nicotinate-nucleotide adenylyltransferase: CwatDRAFT_6469.
5) Deamino-NAD+ => NAD+. ATP + Deamino-NAD+ + L-Glutamine + H2O <=> AMP + Diphosphate + NAD+ + L-Glutamate (R00257, EC 6.3.5.1). Catalysed by NAD+ synthase (glutamine-hydrolysing): CwatDRAFT_6471.

[Coenzyme A biosynthesis, pantothenate => CoA (module M00120, complete in this genome)]
1) Pantothenate => D-4'-Phosphopantothenate. ATP + Pantothenate <=> ADP + D-4'-Phosphopantothenate (R03018, EC 2.7.1.33). Catalysed by type III pantothenate kinase: CwatDRAFT_6048.
2) D-4'-Phosphopantothenate => (R)-4'-Phosphopantothenoyl-L-cysteine. CTP + D-4'-Phosphopantothenate + L-Cysteine <=> CMP + Diphosphate + (R)-4'-Phosphopantothenoyl-L-cysteine (R04231, EC 6.3.2.5). Catalysed by phosphopantothenoylcysteine decarboxylase / phosphopantothenate---cysteine ligase: CwatDRAFT_0895.
3) (R)-4'-Phosphopantothenoyl-L-cysteine => Pantetheine 4'-phosphate. (R)-4'-Phosphopantothenoyl-L-cysteine <=> Pantetheine 4'-phosphate + CO2 (R03269, EC 4.1.1.36). Catalysed by phosphopantothenoylcysteine decarboxylase / phosphopantothenate---cysteine ligase: CwatDRAFT_0895.
4) Pantetheine 4'-phosphate => Dephospho-CoA. ATP + Pantetheine 4'-phosphate <=> Diphosphate + Dephospho-CoA (R03035, EC 2.7.7.3). Catalysed by pantetheine-phosphate adenylyltransferase: CwatDRAFT_3716.
5) Dephospho-CoA => CoA. ATP + Dephospho-CoA <=> ADP + CoA (R00130, EC 2.7.1.24). Catalysed by dephospho-CoA kinase: CwatDRAFT_4421.

[Molybdenum cofactor biosynthesis, GTP => molybdenum cofactor (module M00880, complete in this genome)]
1) GTP => (8S)-3',8-Cyclo-7,8-dihydroguanosine 5'-triphosphate. GTP + S-Adenosyl-L-methionine + Reduced acceptor <=> (8S)-3',8-Cyclo-7,8-dihydroguanosine 5'-triphosphate + 5'-Deoxyadenosine + L-Methionine + Acceptor (R09394, EC 4.1.99.22). Catalysed by GTP 3',8-cyclase: CwatDRAFT_1411.
2) (8S)-3',8-Cyclo-7,8-dihydroguanosine 5'-triphosphate => Precursor Z. (8S)-3',8-Cyclo-7,8-dihydroguanosine 5'-triphosphate + H2O <=> Precursor Z + Diphosphate (R11372, EC 4.6.1.17). Catalysed by cyclic pyranopterin monophosphate synthase: CwatDRAFT_4540.
3) Precursor Z => Molybdopterin. Precursor Z + 2 Thiocarboxy-[sulfur-carrier protein] <=> Molybdopterin + 2 Sulfur-carrier protein (R09395, EC 2.8.1.12). Catalysed by molybdopterin synthase catalytic subunit: CwatDRAFT_4189.
4) Molybdopterin => Adenylated molybdopterin. ATP + Molybdopterin <=> Diphosphate + Adenylated molybdopterin (R09726, EC 2.7.7.75). Catalysed by molybdopterin adenylyltransferase: CwatDRAFT_4275.
5) Adenylated molybdopterin => Molybdoenzyme molybdenum cofactor. Adenylated molybdopterin + Molybdate <=> Molybdoenzyme molybdenum cofactor + AMP + H2O (R09735, EC 2.10.1.1). Catalysed by molybdopterin molybdotransferase: CwatDRAFT_2082.

[Biotin biosynthesis, BioU pathway, pimeloyl-ACP/CoA => biotin (module M00950, complete in this genome)]
1) Pimeloyl-[acyl-carrier protein] => 8-Amino-7-oxononanoate. Pimeloyl-[acyl-carrier protein] + L-Alanine <=> 8-Amino-7-oxononanoate + Acyl-carrier protein + CO2 (R10124, EC 2.3.1.47). Catalysed by 8-amino-7-oxononanoate synthase: CwatDRAFT_4090.
2) New starting compound: Pimeloyl-CoA => 8-Amino-7-oxononanoate. Pimeloyl-CoA + L-Alanine <=> 8-Amino-7-oxononanoate + CoA + CO2 (R03210, EC 2.3.1.47). Catalysed by 8-amino-7-oxononanoate synthase: CwatDRAFT_4090.
3) 8-Amino-7-oxononanoate => 8-Amino-7-(carboxyamino)nonanoate. 8-Amino-7-oxononanoate + Protein lysine + CO2 <=> 8-Amino-7-(carboxyamino)nonanoate + [Protein]-(S)-2-amino-6-oxohexanoate (R12935, EC 2.6.1.121). Catalysed by 8-amino-7-oxononanoate carboxylating dehydrogenase: CwatDRAFT_0322.
4) 8-Amino-7-(carboxyamino)nonanoate => Dethiobiotin. 8-Amino-7-(carboxyamino)nonanoate + ATP <=> Dethiobiotin + ADP + Orthophosphate (R12934, EC 6.3.3.3). Catalysed by dethiobiotin synthetase: CwatDRAFT_4596.
5) Dethiobiotin => Biotin. Dethiobiotin + Sulfur donor + 2 S-Adenosyl-L-methionine + 2 e- + 2 H+ <=> Biotin + 2 L-Methionine + 2 5'-Deoxyadenosine (R01078, EC 2.8.1.6). Catalysed by biotin synthase: CwatDRAFT_4910.

[Adenine ribonucleotide biosynthesis, IMP => ADP,ATP (module M00049, complete in this genome)]
1) IMP => N6-(1,2-Dicarboxyethyl)-AMP. GTP + IMP + L-Aspartate <=> GDP + Orthophosphate + N6-(1,2-Dicarboxyethyl)-AMP (R01135, EC 6.3.4.4). Catalysed by adenylosuccinate synthase: CwatDRAFT_4351.
2) N6-(1,2-Dicarboxyethyl)-AMP => AMP. N6-(1,2-Dicarboxyethyl)-AMP <=> Fumarate + AMP (R01083, EC 4.3.2.2). Catalysed by adenylosuccinate lyase: CwatDRAFT_4168.
3) AMP => ADP. ATP + AMP <=> 2 ADP (R00127, EC 2.7.4.3). Catalysed by adenylate kinase: CwatDRAFT_2397.
4) ADP => ATP. ATP + NDP <=> ADP + Nucleoside triphosphate (R00331, EC 2.7.4.6). Catalysed by nucleoside-diphosphate kinase: CwatDRAFT_6188.

[Lipoic acid biosynthesis, plants and bacteria, octanoyl-ACP => dihydrolipoyl-E2/H (module M00881, complete in this genome)]
1) Octanoyl-[acp] => [Lipoyl-carrier protein E2]-N6-octanoyl-L-lysine. Octanoyl-[acp] + Lipoyl-carrier protein E2 <=> [Lipoyl-carrier protein E2]-N6-octanoyl-L-lysine + Acyl-carrier protein (R12427, EC 2.3.1.181). Catalysed by lipoyl(octanoyl) transferase: CwatDRAFT_6612.
2) [Lipoyl-carrier protein E2]-N6-octanoyl-L-lysine => Enzyme N6-(dihydrolipoyl)lysine. [Lipoyl-carrier protein E2]-N6-octanoyl-L-lysine + [Fe-S] cluster scaffold protein carrying a [4Fe-4S]2+ cluster + 2 S-Adenosyl-L-methionine + 2 Reduced [2Fe-2S] ferredoxin + 8 H+ <=> Enzyme N6-(dihydrolipoyl)lysine + [Fe-S] cluster scaffold protein + 2 Hydrogen sulfide + 4 Fe2+ + 2 L-Methionine + 2 5'-Deoxyadenosine + 2 Oxidized [2Fe-2S] ferredoxin (R12423, EC 2.8.1.8). Catalysed by lipoyl synthase: CwatDRAFT_1162.
3) From the substrate of step 1: Octanoyl-[acp] => [Glycine cleavage system H]-N6-octanoyl-L-lysine. Octanoyl-[acp] + Glycine cleavage system H <=> [Glycine cleavage system H]-N6-octanoyl-L-lysine + Acyl-carrier protein (R12428, EC 2.3.1.181). Catalysed by lipoyl(octanoyl) transferase: CwatDRAFT_6612.
4) [Glycine cleavage system H]-N6-octanoyl-L-lysine => Dihydrolipoylprotein. [Glycine cleavage system H]-N6-octanoyl-L-lysine + [Fe-S] cluster scaffold protein carrying a [4Fe-4S]2+ cluster + 2 S-Adenosyl-L-methionine + 2 Reduced [2Fe-2S] ferredoxin + 8 H+ <=> Dihydrolipoylprotein + [Fe-S] cluster scaffold protein + 2 Hydrogen sulfide + 4 Fe2+ + 2 L-Methionine + 2 5'-Deoxyadenosine + 2 Oxidized [2Fe-2S] ferredoxin (R12424, EC 2.8.1.8). Catalysed by lipoyl synthase: CwatDRAFT_1162.

[Cobalamin biosynthesis, anaerobic, uroporphyrinogen III => sirohydrochlorin => cobyrinate a,c-diamide (module M00924, partly present)]
1) Uroporphyrinogen III => Precorrin 2. 2 S-Adenosyl-L-methionine + Uroporphyrinogen III <=> 2 S-Adenosyl-L-homocysteine + Precorrin 2 (R03194, EC 2.1.1.107). Catalysed by uroporphyrin-III C-methyltransferase: CwatDRAFT_5933.
2) Precorrin 2 => Sirohydrochlorin. Reaction R03947. No gene is listed for this step.
3) Sirohydrochlorin => Cobalt-sirohydrochlorin. Sirohydrochlorin + Cobalt ion <=> Cobalt-sirohydrochlorin + 2 H+ (R05807, EC 4.99.1.3). Catalysed by sirohydrochlorin cobaltochelatase: CwatDRAFT_0412, CwatDRAFT_5932.
4) Cobalt-sirohydrochlorin => Cobalt-factor III. Cobalt-sirohydrochlorin + S-Adenosyl-L-methionine <=> Cobalt-factor III + S-Adenosyl-L-homocysteine (R05808, EC 2.1.1.151). Catalysed by precorrin-2/cobalt-factor-2 C20-methyltransferase: CwatDRAFT_6590.
5) Cobalt-factor III => Cobalt-precorrin 4. S-Adenosyl-L-methionine + Cobalt-factor III + Reduced acceptor <=> S-Adenosyl-L-homocysteine + Cobalt-precorrin 4 + Acceptor (R11580, EC 2.1.1.272). Catalysed by cobalt-precorrin 5A hydrolase / cobalt-factor III methyltransferase / precorrin-3B C17-methyltransferase: CwatDRAFT_2665.
6) Cobalt-precorrin 4 => Cobalt-precorrin 5A. Cobalt-precorrin 4 + S-Adenosyl-L-methionine <=> Cobalt-precorrin 5A + S-Adenosyl-L-homocysteine (R05810, EC 2.1.1.271). Catalysed by precorrin-4/cobalt-precorrin-4 C11-methyltransferase: CwatDRAFT_3183.
7) Cobalt-precorrin 5A => Cobalt-precorrin 5B. Cobalt-precorrin 5A + H2O <=> Cobalt-precorrin 5B + Acetaldehyde (R07772, EC 3.7.1.12). Catalysed by cobalt-precorrin 5A hydrolase / cobalt-factor III methyltransferase / precorrin-3B C17-methyltransferase: CwatDRAFT_2665.
8) Cobalt-precorrin 5B => Cobalt-precorrin 6. Cobalt-precorrin 5B + S-Adenosyl-L-methionine <=> Cobalt-precorrin 6 + S-Adenosyl-L-homocysteine (R07773, EC 2.1.1.195). Catalysed by cobalt-precorrin-5B (C1)-methyltransferase: CwatDRAFT_6013.
9) Cobalt-precorrin 6 => Cobalt-dihydro-precorrin 6. Cobalt-precorrin 6 + NADH + H+ <=> Cobalt-dihydro-precorrin 6 + NAD+ (R05812, EC 1.3.1.106). Catalysed by precorrin-6A/cobalt-precorrin-6A reductase: CwatDRAFT_6197.
10) Cobalt-dihydro-precorrin 6 => Cobalt-precorrin 7. Cobalt-dihydro-precorrin 6 + S-Adenosyl-L-methionine <=> Cobalt-precorrin 7 + S-Adenosyl-L-homocysteine + CO2 (R07774, EC 2.1.1.196). Catalysed by precorrin-6B C5,15-methyltransferase / cobalt-precorrin-6B C5,C15-methyltransferase: CwatDRAFT_1729; cobalt-precorrin-6B (C15)-methyltransferase: CwatDRAFT_5062.
11) Cobalt-precorrin 7 => Cobalt-precorrin 8. Cobalt-precorrin 7 + S-Adenosyl-L-methionine <=> Cobalt-precorrin 8 + S-Adenosyl-L-homocysteine (R07775, EC 2.1.1.289). Catalysed by precorrin-6B C5,15-methyltransferase / cobalt-precorrin-6B C5,C15-methyltransferase: CwatDRAFT_1729.
12) Cobalt-precorrin 8 <=> Cobyrinate (R05814, EC 5.4.99.60). Catalysed by precorrin-8X/cobalt-precorrin-8 methylmutase: CwatDRAFT_1001, CwatDRAFT_1728.
13) Cobyrinate => Cob(II)yrinate a,c diamide. Cobyrinate + 2 L-Glutamine + 2 ATP + 2 H2O <=> Cob(II)yrinate a,c diamide + 2 L-Glutamate + 2 ADP + 2 Orthophosphate (R05815, EC 6.3.5.11). Catalysed by cobyrinic acid a,c-diamide synthase: CwatDRAFT_0122.

[Heme biosynthesis, plants and bacteria, glutamate => heme (module M00121, partly present)]
1) L-Glutamate => L-Glutamyl-tRNA(Glu). tRNA(Glu) + L-Glutamate + ATP <=> L-Glutamyl-tRNA(Glu) + Diphosphate + AMP (R05578, EC 6.1.1.17). Catalysed by glutamyl-tRNA synthetase: CwatDRAFT_5986.
2) L-Glutamyl-tRNA(Glu) => (S)-4-Amino-5-oxopentanoate. L-Glutamyl-tRNA(Glu) + NADPH + H+ <=> (S)-4-Amino-5-oxopentanoate + tRNA(Glu) + NADP+ (R04109, EC 1.2.1.70). Catalysed by glutamyl-tRNA reductase: CwatDRAFT_4040.
3) (S)-4-Amino-5-oxopentanoate => 5-Aminolevulinate. 5-Aminolevulinate <=> (S)-4-Amino-5-oxopentanoate (R02272, EC 5.4.3.8). Catalysed by glutamate-1-semialdehyde 2,1-aminomutase: CwatDRAFT_2647.
4) 5-Aminolevulinate => Porphobilinogen. 2 5-Aminolevulinate <=> Porphobilinogen + 2 H2O (R00036, EC 4.2.1.24). Catalysed by porphobilinogen synthase: CwatDRAFT_3464.
5) Porphobilinogen => Hydroxymethylbilane. 4 Porphobilinogen + H2O <=> Hydroxymethylbilane + 4 Ammonia (R00084, EC 2.5.1.61). Catalysed by hydroxymethylbilane synthase: CwatDRAFT_2369.
6) Hydroxymethylbilane => Uroporphyrinogen III. Reaction R03165. No gene is listed for this step.
7) Uroporphyrinogen III => Coproporphyrinogen III. Uroporphyrinogen III <=> Coproporphyrinogen III + 4 CO2 (R03197, EC 4.1.1.37). Catalysed by uroporphyrinogen decarboxylase: CwatDRAFT_4517.
8) Coproporphyrinogen III => Protoporphyrinogen IX. Coproporphyrinogen III + Oxygen <=> Protoporphyrinogen IX + 2 CO2 + 2 H2O (R03220, EC 1.3.3.3). Catalysed by coproporphyrinogen III oxidase: CwatDRAFT_4183. Alternatively: Coproporphyrinogen III + 2 S-Adenosyl-L-methionine <=> Protoporphyrinogen IX + 2 CO2 + 2 L-Methionine + 2 5'-Deoxyadenosine (R06895, EC 1.3.98.3). Catalysed by oxygen-independent coproporphyrinogen III oxidase: CwatDRAFT_2460.
9) Protoporphyrinogen IX => Protoporphyrin. Protoporphyrinogen IX + 3 Acceptor <=> Protoporphyrin + 3 Reduced acceptor (R12605, EC 1.3.99.-). Catalysed by protoporphyrinogen IX oxidase: CwatDRAFT_5073.
10) Protoporphyrin => Heme. Protoporphyrin + Fe2+ <=> Heme + 2 H+ (R00310, EC 4.98.1.1). Catalysed by protoporphyrin/coproporphyrin ferrochelatase: CwatDRAFT_2281, CwatDRAFT_3000.

[Cobalamin biosynthesis, cobyrinate a,c-diamide => cobalamin (module M00122, partly present)]
1) Cob(II)yrinate a,c diamide => Adenosyl cobyrinate a,c diamide. 2 ATP + 2 Cob(II)yrinate a,c diamide + [Reduced NADPH---hemoprotein reductase] <=> 2 Triphosphate + 2 Adenosyl cobyrinate a,c diamide + [Oxidized NADPH---hemoprotein reductase] (R12184, EC 2.5.1.17). Catalysed by cob(I)alamin adenosyltransferase: CwatDRAFT_2248.
2) Adenosyl cobyrinate a,c diamide => Adenosyl cobyrinate hexaamide. Adenosyl cobyrinate a,c diamide + 4 L-Glutamine + 4 ATP + 4 H2O <=> Adenosyl cobyrinate hexaamide + 4 L-Glutamate + 4 Orthophosphate + 4 ADP (R05225, EC 6.3.5.10). Catalysed by adenosylcobyric acid synthase: CwatDRAFT_2173.
3) Adenosyl cobyrinate hexaamide => Adenosyl cobinamide. ATP + Adenosyl cobyrinate hexaamide + (R)-1-Aminopropan-2-ol <=> ADP + Orthophosphate + Adenosyl cobinamide (R07302, EC 6.3.1.10). Catalysed by adenosylcobinamide-phosphate synthase: CwatDRAFT_2057.
4) Adenosyl cobinamide => Adenosyl cobinamide phosphate. Adenosyl cobinamide + ATP <=> Adenosyl cobinamide phosphate + ADP (R05221, EC 2.7.1.156). Catalysed by adenosylcobinamide kinase / adenosylcobinamide-phosphate guanylyltransferase: CwatDRAFT_2790. Alternatively: Adenosyl cobinamide + GTP <=> Adenosyl cobinamide phosphate + GDP (R06558, EC 2.7.1.156). Catalysed by adenosylcobinamide kinase / adenosylcobinamide-phosphate guanylyltransferase: CwatDRAFT_2790.
Alternative to steps 3-4: Adenosyl cobyrinate hexaamide => Adenosyl cobinamide phosphate. Adenosyl cobyrinate hexaamide + D-1-Aminopropan-2-ol O-phosphate + ATP <=> Adenosyl cobinamide phosphate + ADP + Orthophosphate (R06529, EC 6.3.1.10). Catalysed by adenosylcobinamide-phosphate synthase: CwatDRAFT_2057.
5) Adenosyl cobinamide phosphate => Adenosine-GDP-cobinamide. Adenosyl cobinamide phosphate + GTP <=> Adenosine-GDP-cobinamide + Diphosphate (R05222, EC 2.7.7.62). Catalysed by adenosylcobinamide kinase / adenosylcobinamide-phosphate guanylyltransferase: CwatDRAFT_2790.
6) New starting compound: Dimethylbenzimidazole => N1-(5-Phospho-alpha-D-ribosyl)-5,6-dimethylbenzimidazole. Reaction R04148. No gene is listed for this step.
7) N1-(5-Phospho-alpha-D-ribosyl)-5,6-dimethylbenzimidazole => alpha-Ribazole. N1-(5-Phospho-alpha-D-ribosyl)-5,6-dimethylbenzimidazole + H2O <=> alpha-Ribazole + Orthophosphate (R04594, EC 3.1.3.73). Catalysed by alpha-ribazole phosphatase: CwatDRAFT_3574.
8) Adenosine-GDP-cobinamide + alpha-Ribazole => Cobamide coenzyme. Cobamide coenzyme + GMP <=> Adenosine-GDP-cobinamide + alpha-Ribazole (R05223, EC 2.7.8.26). Catalysed by adenosylcobinamide-GDP ribazoletransferase: CwatDRAFT_1697.

[Phylloquinone biosynthesis, chorismate (+ phytyl-PP) => phylloquinol (module M00932, partly present)]
1) Chorismate <=> Isochorismate (R01717, EC 5.4.4.2). Catalysed by menaquinone-specific isochorismate synthase: CwatDRAFT_5227.
2) Isochorismate => 2-Succinyl-5-enolpyruvyl-6-hydroxy-3-cyclohexene-1-carboxylate. Isochorismate + 2-Oxoglutarate <=> 2-Succinyl-5-enolpyruvyl-6-hydroxy-3-cyclohexene-1-carboxylate + CO2 (R08165, EC 2.2.1.9). Catalysed by 2-succinyl-5-enolpyruvyl-6-hydroxy-3-cyclohexene-1-carboxylate synthase: CwatDRAFT_5574.
3) 2-Succinyl-5-enolpyruvyl-6-hydroxy-3-cyclohexene-1-carboxylate => (1R,6R)-6-Hydroxy-2-succinylcyclohexa-2,4-diene-1-carboxylate. Reaction R08166. No gene is listed for this step.
4) (1R,6R)-6-Hydroxy-2-succinylcyclohexa-2,4-diene-1-carboxylate => 2-Succinylbenzoate. 2-Succinylbenzoate + H2O <=> (1R,6R)-6-Hydroxy-2-succinylcyclohexa-2,4-diene-1-carboxylate (R04031, EC 4.2.1.113). Catalysed by o-succinylbenzoate synthase: CwatDRAFT_3459.
5) 2-Succinylbenzoate => 2-Succinylbenzoyl-CoA. ATP + 2-Succinylbenzoate + CoA <=> AMP + Diphosphate + 2-Succinylbenzoyl-CoA (R04030, EC 6.2.1.26). Catalysed by o-succinylbenzoate---CoA ligase: CwatDRAFT_1270.
